Peptidoglycan biosynthesis in Cutibacterium acnes
Subsystem of 1747.94 (emmamglass/Bacterial_Pathogens_GENRE_Database), a genome-scale metabolic model of Cutibacterium acnes. It holds 10 reactions and 12 genes.
The model file names no subsystems; reactions are grouped by the subsystem or pathway that their identifiers have in BiGG, VMH, KEGG or MetaCyc, so a group may be only a fragment of its pathway.
The model names genes by KEGG entries, such as cpy:Cphy_1337. These are probably homologs, not this organism's own genes.

1. [Poly-N-Acetyl-D-Glucosaminyl-(1->4)-(N-Acetyl-D-Muramoylpentapeptide)]-Diphosphoundecaprenol:[N-Acetyl-D-Glucosaminyl-(1->4)-N-Acetyl-D-Muramoylpentapeptide]-Diphosphoundecaprenol Polysaccharidetransferase, EC 2.4.1.129
   Bactoprenyl diphosphate -> Undecaprenyl-diphospho-N-acetylmuramoyl--N-acetylglucosamine-L-ala-D-glu-meso-2-6-diaminopimeloyl-D-ala-D-ala  (cytosol)
   Genes: cpy:Cphy_1337 or nja:NSJP_0442 or tbh:Tbon_12060 or prw:PsycPRwf_1620 or pad:TIIST44_05575

2. Udp-N-Acetyl-D-Glucosamine:Undecaprenyl-Diphospho-N-Acetylmuramoyl-L-Alanyl-Gamma-D-Glutamyl-Meso-2,6-Diaminopimeloyl-D-Alanyl-D-Alanine 4-Beta-N-Acetylglucosaminlytransferase, EC 2.4.1.227
   Undecaprenyl-diphospho-N-acetylmuramoyl-L-alanyl-D-glutamyl-meso-2-6-diaminopimeloyl-D-alanyl-D-alanine + UDP-N-acetylglucosamine <-> Undecaprenyl-diphospho-N-acetylmuramoyl--N-acetylglucosamine-L-ala-D-glu-meso-2-6-diaminopimeloyl-D-ala-D-ala + UDP  (cytosol)
   Genes: lxy:O159_16300 or pad:TIIST44_10650

3. Udp-N-Acetylmuramoyl-L-Alanyl-D-Glutamyl-L-Lysine:Alanyl-D-Alanine Ligase (Adp-Forming), EC 6.3.2.10
   UDP-N-acetylmuramoyl-L-alanyl-D-glutamyl-L-lysine + ATP + Ala-Ala <-> UDP-N-acetylmuramoyl-L-alanyl-D-glutamyl-L-lysyl-D-alanyl-D-alanine + ADP + Phosphate + H+  (cytosol)
   Genes: cacn:RN83_04335 or net:Neut_0907

4. glycyl-tRNA:undecaprenyl-diphospho-N-acetylmuramoyl-(N-acetylglucosamine)-L-alanyl-D-isoglutaminyl-L-lysyl-D-alanyl-D-alanine N6-glycyltransferase, EC 2.3.2.16
   Undecaprenyl-diphospho-N-acetylmuramoyl-(N-acetylglucosamine)-L-alanyl-D-isoglutaminyl-L-lysyl-D-alanyl-D-alanine + Glycyl-tRNA(Gly) <-> Und-PP-MurNAc-(GlcNAc)-L-Ala-D-isoglutaminyl-L-Lys-(Gly)-D-Ala-D-Ala + H+ + tRNA(Gly)  (cytosol)
   Genes: ddh:Desde_4155

5. Undecaprenyl-diphosphate phosphohydrolase, EC 3.6.1.27
   Bactoprenyl diphosphate + H2O -> Phosphate + 2 H+ + Undecaprenylphosphate  (cytosol)
   Genes: pad:TIIST44_03935

6. Udpmurac(Oyl-L-Ala-D-Gamma-Glu-L-Lys-D-Ala-D-Ala):Undecaprenyl-Phosphate Phospho-N-Acetylmuramoyl-Pentapeptide-Transferase, EC 2.7.8.13
   UDPMurAc(oyl-L-Ala-D-gamma-Glu-L-Lys-D-Ala-D-Ala) + Undecaprenylphosphate <-> MurAc(oyl-L-Ala-D-gamma-Glu-L-Lys-D-Ala-D-Ala)-diphospho- undecaprenol + UMP  (cytosol)
   Genes: pac:PPA0755

7. Udp-N-Acetylmuramoyl-L-Alanyl-Gamma-D-Glutamyl-Meso-2,6-Diaminopimeloyl-D-Alanyl-D-Alanine:Undecaprenyl-Phosphate Phospho-N-Acetylmuramoyl-Pentapeptide-Transferase, EC 2.7.8.13
   Undecaprenylphosphate + UDP-N-acetylmuramoyl-L-alanyl-D-glutamyl-6-carboxy-L-lysyl-D-alanyl- D-alanine <-> UMP + Undecaprenyl-diphospho-N-acetylmuramoyl-L-alanyl-D-glutamyl-meso-2-6-diaminopimeloyl-D-alanyl-D-alanine  (cytosol)
   Genes: pac:PPA0755

8. Udp-N-Acetyl-D-Glucosamine:N-Acetyl-Alpha-D-Muramyl(Oyl-L-Ala-Gamma-D-Glu-L-Lys-D-Ala-D-Ala)-Diphosphoundecaprenol 4-Beta-N-Acetylglucosaminlytransferase, EC 2.4.1.227
   MurAc(oyl-L-Ala-D-gamma-Glu-L-Lys-D-Ala-D-Ala)-diphospho- undecaprenol + UDP-N-acetylglucosamine <-> Undecaprenyl-diphospho-N-acetylmuramoyl-(N-acetylglucosamine)-L-alanyl-gamma-D-glutamyl-L-lysyl-D-alanyl-D-alanine + UDP  (cytosol)
   Genes: lxy:O159_16300 or pad:TIIST44_10650

9. UDP-N-acetylmuramoyl-L-alanyl-D-glutamate:L-lysine ligase, EC 6.3.2.7
   ATP + L-Lysine + UDP-N-acetylmuramoyl-L-alanyl-D-glutamate -> UDP-N-acetylmuramoyl-L-alanyl-gamma-D-glutamyl-L-lysine + ADP + Phosphate + H+  (cytosol)

10. UDP-N-acetylmuramoyl-L-alanyl-D-glutamyl-L-lysine:alanyl-D-alanine, EC 6.3.2.10
   ATP + Ala-Ala + UDP-N-acetylmuramoyl-L-alanyl-gamma-D-glutamyl-L-lysine -> UDPMurAc(oyl-L-Ala-D-gamma-Glu-L-Lys-D-Ala-D-Ala) + ADP + Phosphate + H+  (cytosol)

Genes: lxy:O159_16300, pad:TIIST44_10650, cpy:Cphy_1337, nja:NSJP_0442, tbh:Tbon_12060, prw:PsycPRwf_1620, pad:TIIST44_05575, cacn:RN83_04335, net:Neut_0907, ddh:Desde_4155, pac:PPA0755, pad:TIIST44_03935